One subsystem of AGORA2 Streptococcus sanguinis SK1059, a genome-scale metabolic model of Streptococcus sanguinis SK1059, version 2.01: 3 reactions and 2 genes.

1. 6, 7-Dihydropteridine Reductase, EC 1.5.1.34
   6,7-dihydrobiopterin + H+ + NADH -> NAD+ + 5,6,7,8-tetrahydrobiopterin  (cytosol)
   Genes: HMPREF9396_RS02835

2. GTP Cyclohydrolase I, EC 3.5.4.16
   GTP + H2O -> 7,8-dihydroneopterin 3-triphosphate(4-) + Formate + H+  (cytosol)
   Genes: 888823.3.2130_1.peg

3. NADPH:6, 7-Dihydropteridine Oxidoreductase Ec:1.5.1.34
   6,7-dihydrobiopterin + H+ + NADPH -> NADP+ + 5,6,7,8-tetrahydrobiopterin  (cytosol)
   Genes: HMPREF9396_RS02835

Subsystem: Tetrahydrobiopterin metabolism